# Phospholipid Biosynthesis CL(18:1(9Z)/15:0cycw5/16:1(9Z)/18:1(9Z)) (SMP0121844, PW123152)

Organism: Pseudomonas aeruginosa
Category: Metabolite Pathway / Metabolic
Propagated by homology from SMP0001534

## Summary
Phospholipids are membrane components in P. aeruginosa. All phospholipids contain sn-glycerol-3-phosphate esterified with fatty acids at the sn-1 and sn-2 positions. The reaction starts from a glycerone phosphate (dihydroxyacetone phosphate) produced in glycolysis. The glycerone phosphate is transformed into an sn-glycerol 3-phosphate (glycerol 3 phosphate) by NADPH-driven glycerol-3-phosphate dehydrogenase. sn-Glycerol 3-phosphate is transformed to a 1-acyl-sn-glycerol 3-phosphate (lysophosphatidic acid). This can be achieved by an sn-glycerol-3-phosphate acyltransferase that interacts either with a long-chain acyl-CoA or with an acyl-[acp]. The 1-acyl-sn-glycerol 3-phosphate is transformed into a 1,2-diacyl-sn-glycerol 3-phosphate (phosphatidic acid) through a 1-acylglycerol-3-phosphate O-acyltransferase. This compound is then converted into a CPD-diacylglycerol through a CTP phosphatidate cytididyltransferase. CPD-diacylglycerol can be transformed either into an L-1-phosphatidylserine or an L-1-phosphatidylglycerol-phosphate through a phosphatidylserine synthase or a phosphatidylglycerophosphate synthase, respectively. The L-1-phosphatidylserine transforms into L-1-phosphatidylethanolamine through a phosphatidylserine decarboxylase. On the other hand, L-1-phosphatidylglycerol-phosphate gets transformed into an L-1-phosphatidyl-glycerol through a phosphatidylglycerophosphatase. These 2 products combine to produce a cardiolipin and an ethanolamine. The L-1 phosphatidyl-glycerol can also interact with cardiolipin synthase resulting in a glycerol and a cardiolipin.

## Proteins
Cardiolipin synthase A (clsA, B7V5T6); acyl-[acp]; Phosphatidylserine decarboxylase proenzyme (psd, A6VD70); Glycerol-3-phosphate acyltransferase (plsB, B7V2U0)

## Metabolites
9,10-Methylenetetradecanoyl-CoA; CDP-DG(16:1(9Z)/18:1(9Z)); CDP-DG(18:1(9Z)/15:0cycw5); CL(18:1(9Z)/15:0cycw5/16:1(9Z)/18:1(9Z)); Carbon dioxide; Coenzyme A; Cytidine monophosphate; Cytidine triphosphate; Dihydroxyacetone phosphate; Ethanolamine; Glycerol; Glycerol 3-phosphate; Hydrogen Ion; L-Serine; LPA(18:1(9Z)/0:0); NADP; NADPH; Oleoyl-CoA; PA(18:1(9Z)/15:0cycw5); PE(18:1(9Z)/15:0cycw5); PG(16:1(9Z)/18:1(9Z)); PG(18:1(9Z)/15:0cycw5); PGP(16:1(9Z)/18:1(9Z)); PS(18:1(9Z)/15:0cycw5); Phosphate; Pyrophosphate; Water; a holo-[acyl-carrier protein]

## Reactions
1. Dihydroxyacetone phosphate + Hydrogen Ion + NADPH => NADP + Glycerol 3-phosphate; catalysed by glycerol-3-phosphate dehydrogenase (aerobic); EC 1.1.1.94
2. Glycerol 3-phosphate + CDP-DG(16:1(9Z)/18:1(9Z)) => Cytidine monophosphate + Hydrogen Ion + PGP(16:1(9Z)/18:1(9Z)); EC 2.7.8.5
3. Water + PGP(16:1(9Z)/18:1(9Z)) => PG(16:1(9Z)/18:1(9Z)) + Phosphate; catalysed by phosphatidylglycerophosphatase
4. PG(16:1(9Z)/18:1(9Z)) + PG(18:1(9Z)/15:0cycw5) => Glycerol + CL(18:1(9Z)/15:0cycw5/16:1(9Z)/18:1(9Z)); catalysed by cardiolipin synthase (clsA); EC 2.7.8.-
5. acyl-[acp] + Glycerol 3-phosphate => a holo-[acyl-carrier protein] + LPA(18:1(9Z)/0:0); catalysed by Glycerol-3-phosphate acyltransferase (plsB); EC 2.3.1.15
6. LPA(18:1(9Z)/0:0) + 9,10-Methylenetetradecanoyl-CoA => Coenzyme A + PA(18:1(9Z)/15:0cycw5)
7. PA(18:1(9Z)/15:0cycw5) + Cytidine triphosphate + Hydrogen Ion => CDP-DG(18:1(9Z)/15:0cycw5) + Pyrophosphate
8. CDP-DG(18:1(9Z)/15:0cycw5) + L-Serine => Cytidine monophosphate + Hydrogen Ion + PS(18:1(9Z)/15:0cycw5)
9. Hydrogen Ion + PS(18:1(9Z)/15:0cycw5) => PE(18:1(9Z)/15:0cycw5) + Carbon dioxide; catalysed by Phosphatidylserine decarboxylase proenzyme (psd)
10. PG(16:1(9Z)/18:1(9Z)) + PE(18:1(9Z)/15:0cycw5) => Ethanolamine + CL(18:1(9Z)/15:0cycw5/16:1(9Z)/18:1(9Z))
11. LPA(18:1(9Z)/0:0) + acyl-[acp] => PA(18:1(9Z)/15:0cycw5) + a holo-[acyl-carrier protein]; EC 2.3.1.51
12. Oleoyl-CoA + Glycerol 3-phosphate => Coenzyme A + LPA(18:1(9Z)/0:0); catalysed by Glycerol-3-phosphate acyltransferase (plsB)

## Linked pathways
Glycolysis and Pyruvate Dehydrogenase (SMP0000807) via Dihydroxyacetone phosphate

## References
PMID 17038190, PMID 28767643, PMID 8654980, PMID 10984043, PMID 19047519